One subsystem of AGORA 1.03 Bacteroides fragilis 3_1_12, a genome-scale metabolic model of Bacteroides fragilis 3_1_12: 8 reactions and 6 genes.

reaction | equation | compartment | EC | gene rule | PMID
L,L-diaminopimelate aminotransferase | LL-2,6-Diaminoheptanedioate + 2-Oxoglutarate <=> L-glutamate(1-) + H2O + H+ + 2,3,4,5-Tetrahydrodipicolinate | cytosol | - | 457424.5.peg.1623 | -
6-Amino-2-oxohexanoate cyclation | 6-amino-2-oxohexanoic acid <=> 1-piperideine-2-carboxylate + H2O | cytosol | - | - | -
diaminopimelate epimerase | LL-2,6-Diaminoheptanedioate <=> meso-2,6-Diaminoheptanedioate | cytosol | 5.1.1.7 | 457424.5.peg.1622 | -
diaminopimelate decarboxylase | meso-2,6-Diaminoheptanedioate + H+ => CO2 + L-lysinium(1+) | cytosol | 4.1.1.20 | 457424.5.peg.3025 | -
Lysine 2,3-aminomutase (EC 5.4.3.2) | L-lysinium(1+) <=> (3S)-3,6-Diaminohexanoate | cytosol | 5.4.3.2 | 457424.5.peg.3799 | -
dihydrodipicolinate synthase | L-Aspartate 4-semialdehyde + pyruvate => 2,3-Dihydrodipicolinate + 2 H2O + H+ | cytosol | - | 457424.5.peg.1401 | -
dihydrodipicolinate reductase (NADPH) | 2,3-Dihydrodipicolinate + H+ + NADPH => NADP+ + 2,3,4,5-Tetrahydrodipicolinate | cytosol | 1.3.1.26 | 457424.5.peg.2792 | -
L-2-Amino-6-oxopimelate conversion to 2,3,4,5-Tetrahydrodipicolinate (spontaneous) | L-2-Amino-6-oxopimelate => H2O + H+ + 2,3,4,5-Tetrahydrodipicolinate | cytosol | - | - | -

Genes: 457424.5.peg.1623, 457424.5.peg.3025, 457424.5.peg.1622, 457424.5.peg.2792, 457424.5.peg.1401, 457424.5.peg.3799

Subsystem: Lysine metabolism